Cardiolipin Biosynthesis CL(13:0/15:0/a-15:0/25:0) (SMP0304033)

Organism: Mus musculus
Category: Metabolite Pathway / Metabolic

Summary
Cardiolipin (CL) is an important component of the inner mitochondrial membrane where it constitutes about 20% of the total lipid composition. It is essential for the optimal function of numerous enzymes that are involved in mitochondrial energy metabolism (Wikipedia). Cardiolipin biosynthesis occurs mainly in the mitochondria, but there also exists an alternative synthesis route for CDP-diacylglycerol that takes place in the endoplasmic reticulum. This second route may supplement this pathway. All membrane-localized enzymes are coloured dark green in the image. First, dihydroxyacetone phosphate (or glycerone phosphate) from glycolysis is used by the cytosolic enzyme glycerol-3-phosphate dehydrogenase [NAD(+)] to synthesize sn-glycerol 3-phosphate. Second, the mitochondrial outer membrane enzyme glycerol-3-phosphate acyltransferase esterifies an acyl-group to the sn-1 position of sn-glycerol 3-phosphate to form 1-acyl-sn-glycerol 3-phosphate (lysophosphatidic acid or LPA). Third, the enzyme 1-acyl-sn-glycerol-3-phosphate acyltransferase converts LPA into phosphatidic acid (PA or 1,2-diacyl-sn-glycerol 3-phosphate) by esterifying an acyl-group to the sn-2 position of the glycerol backbone. PA is then transferred to the inner mitochondrial membrane to continue cardiolipin synthesis. Fourth, magnesium-dependent phosphatidate cytidylyltransferase catalyzes the conversion of PA into CDP-diacylglycerol. Fifth, CDP-diacylglycerol--glycerol-3-phosphate 3-phosphatidyltransferase synthesizes phosphatidylglycerophosphate (PGP). Sixth, phosphatidylglycerophosphatase and protein-tyrosine phosphatase dephosphorylates PGP to form phosphatidylglycerol (PG). Last, cardiolipin synthase catalyzes the synthesis of cardiolipin by transferring a phosphatidyl group from a second CDP-diacylglycerol to PG. It requires a divalent metal cation cofactor.

Proteins
Glycerol-3-phosphate dehydrogenase [NAD(+)], cytoplasmic (Gpd1, P13707); Glycerol-3-phosphate dehydrogenase [NAD(+)], cytoplasmic (Gpd1, Q5DTS5); 1-Acyl-sn-glycerol-3-phosphate acyltransferase epsilon (Agpat5, Q9D1E8); 1-acyl-sn-glycerol-3-phosphate acyltransferase epsilon (Agpat5, Q8CGN6); Phosphatidate cytidylyltransferase 2 (Cds2, Q99L43); Phosphatidate cytidylyltransferase 2 (Cds2, Q6NSU1); CDP-diacylglycerol--glycerol-3-phosphate 3-phosphatidyltransferase, mitochondrial (Pgs1, Q8BHF7); CDP-diacylglycerol--glycerol-3-phosphate 3-phosphatidyltransferase, mitochondrial (Pgs1, Q8R4R7); Phosphatidylglycerophosphatase and protein-tyrosine phosphatase 1 (Ptpmt1, Q66GT5); Phosphatidylglycerophosphatase and protein-tyrosine phosphatase 1 (Ptpmt1, Q9D622); Glycerol-3-phosphate acyltransferase; Cardiolipin synthase

Genes in the diagram
Gpam, Crls1

Metabolites
Coenzyme A; Cytidine monophosphate; Cytidine triphosphate; Dihydroxyacetone phosphate; Glycerol 3-phosphate; Hydrogen Ion; NAD; NADH; Pentadecanoyl-CoA; PG(16:0/16:0); Phosphate; Pyrophosphate; Tridecanoyl-CoA; Water

Reactions among these elements
1. Dihydroxyacetone phosphate + NADH => Glycerol 3-phosphate + NAD; catalysed by Glycerol-3-phosphate dehydrogenase [NAD(+)], cytoplasmic (Gpd1)

References
PMID 3027100, PMID 3755721, PMID 3015943, PMID 1721057, PMID 16682971, PMID 16141072